SRR9222120.asm1 (Gibbons-Lab/2021_microbiome_course_data): Transport (part 2 of 2)
Organism: an organism or community that the file does not name
181 reactions and 160 genes.
The model file names no subsystems; reactions are grouped by the subsystem or pathway that their identifiers have in BiGG, VMH, KEGG or MetaCyc, so a group may be only a fragment of its pathway.

reaction | equation | compartment | EC | gene rule | PMID
LEUt4rpp: L-leucine transport in via sodium symport | L-Leucine [periplasm] + Sodium [periplasm] ⇌ L-Leucine [cytosol] + Sodium [cytosol] | several | - | k141_3_233 | -
LEUt2r: L leucine reversible transport via proton symport | H+ [extracellular space] + L-Leucine [extracellular space] → H+ [cytosol] + L-Leucine [cytosol] | several | - | k141_3_233 | -
LMN2abc: Laminoribiose transport via ABC-transporter | ATP [cytosol] + H2O [cytosol] + Laminaribiose [extracellular space] → ADP [cytosol] + H+ [cytosol] + Laminaribiose [cytosol] + Phosphate [cytosol] | several | - | k141_116_1 and k141_116_2 | -
MALTHPabc | ATP [cytosol] + H2O [cytosol] + Maltoheptaose [extracellular space] → ADP [cytosol] + H+ [cytosol] + Maltoheptaose [cytosol] + Phosphate [cytosol] | several | - | k141_103_65 and k141_130_4 | -
MALTHXabc: Maltohexaose transport via ABC system | ATP [cytosol] + H2O [cytosol] + Maltohexaose [extracellular space] → ADP [cytosol] + H+ [cytosol] + Maltohexaose [cytosol] + Phosphate [cytosol] | several | - | k141_116_1 and k141_116_2 and k141_130_4 | -
MALTTRabc: Maltotriose transport via ABC system | ATP [cytosol] + H2O [cytosol] + Maltotriose [extracellular space] → ADP [cytosol] + H+ [cytosol] + Maltotriose [cytosol] + Phosphate [cytosol] | several | 3.6.3 | k141_116_2 or (k141_116_1 and k141_116_2) or (k141_116_1 and k141_116_2 and k141_130_4) | -
MALTabc: Maltose transport via ABC system | ATP [cytosol] + H2O [cytosol] + Maltose [extracellular space] → ADP [cytosol] + H+ [cytosol] + Maltose [cytosol] + Phosphate [cytosol] | several | 3.6.3.19 | k141_116_2 or k141_130_4 or (k141_103_65 and k141_103_66) or (k141_103_65 and k141_130_4) or (k141_103_66 and k141_65_129) or (k141_116_1 and k141_116_2) or (k141_103_65 and k141_103_66 and k141_103_67 and k141_130_4) | -
MALTpts: Maltose transport via PEP:Pyr PTS | Maltose [extracellular space] + Phosphoenolpyruvate [cytosol] → Maltose 6'-phosphate [cytosol] + Pyruvate [cytosol] | several | - | (k141_146_38 and k141_146_39) or (k141_146_40 and k141_146_41) or (k141_13_72 and k141_146_38 and k141_146_39 and k141_146_41) | -
MALt10: Malate HNa lactate antiporter | 2 H+ [extracellular space] + L-Lactate [cytosol] + L-Malate [extracellular space] + Sodium [cytosol] → 2 H+ [cytosol] + L-Lactate [extracellular space] + L-Malate [cytosol] + Sodium [extracellular space] | several | - | k141_138_128 | -
MALt2r: L malate reversible transport via proton symport | H+ [extracellular space] + L-Malate [extracellular space] → H+ [cytosol] + L-Malate [cytosol] | several | - | k141_144_187 | -
MANBabc: Mannobiose transport via ABC transporter | ATP [cytosol] + H2O [cytosol] + Mannobiose (beta-1,4) [extracellular space] → ADP [cytosol] + H+ [cytosol] + Mannobiose (beta-1,4) [cytosol] + Phosphate [cytosol] | several | - | k141_64_20 | -
MANTRabc: Mannotriose transport via ABC transporter | ATP [cytosol] + H2O [cytosol] + Mannotriose (beta-1,4) [extracellular space] → ADP [cytosol] + H+ [cytosol] + Mannotriose (beta-1,4) [cytosol] + Phosphate [cytosol] | several | - | k141_64_20 | -
MANpts: D-mannose transport via PEP:Pyr PTS | D-Mannose [extracellular space] + Phosphoenolpyruvate [cytosol] → D-Mannose 6-phosphate [cytosol] + Pyruvate [cytosol] | several | - | k141_138_16 or k141_138_181 or (k141_138_180 and k141_138_182) or (k141_138_181 and k141_138_182) or (k141_146_38 and k141_146_39) or (k141_138_180 and k141_138_181 and k141_138_182) or (k141_138_181 and k141_146_38 and k141_146_39) or (k141_138_182 and k141_146_38 and k141_146_39) or (k141_146_38 and k141_146_39 and k141_85_16) or (k141_146_38 and k141_146_39 and k141_146_41 and k141_85_16) | -
MELIBabc: Melibiose transport via ABC system (import) | ATP [cytosol] + H2O [cytosol] + Melibiose [extracellular space] → ADP [cytosol] + H+ [cytosol] + Melibiose [cytosol] + Phosphate [cytosol] | several | - | k141_116_1 and k141_116_2 | -
METSOX1abc: L-Methionine S-oxide transport via ABC system | ATP [cytosol] + H2O [cytosol] + L-Methionine Sulfoxide [extracellular space] → ADP [cytosol] + H+ [cytosol] + L-Methionine Sulfoxide [cytosol] + Phosphate [cytosol] | several | - | (k141_101_145 and k141_135_44) or (k141_135_44 and k141_135_45) | -
METSOX2abc: L-Methionine R-oxide transport via ABC system | ATP [cytosol] + H2O [cytosol] + L-methionine-R-sulfoxide [extracellular space] → ADP [cytosol] + H+ [cytosol] + L-methionine-R-sulfoxide [cytosol] + Phosphate [cytosol] | several | - | (k141_101_145 and k141_135_44) or (k141_135_44 and k141_135_45) | -
METSRabc: L methionine R oxide transport via ABC system | ATP [cytosol] + H2O [cytosol] + L methionine R oxide [extracellular space] → ADP [cytosol] + H+ [cytosol] + L methionine R oxide [cytosol] + Phosphate [cytosol] | several | - | (k141_102_9 and k141_36_10 and k141_36_11) or (k141_135_43 and k141_135_44 and k141_135_45) | -
METSabc: L methionine S oxide transport via ABC system | ATP [cytosol] + H2O [cytosol] + L Methionine S oxide [extracellular space] → ADP [cytosol] + H+ [cytosol] + L Methionine S oxide [cytosol] + Phosphate [cytosol] | several | - | (k141_102_9 and k141_36_10 and k141_36_11) or (k141_135_43 and k141_135_44 and k141_135_45) | -
METabc: L-methionine transport via ABC system | ATP [cytosol] + H2O [cytosol] + L-Methionine [extracellular space] → ADP [cytosol] + H+ [cytosol] + L-Methionine [cytosol] + Phosphate [cytosol] | several | - | k141_101_146 or k141_102_9 or k141_130_7 or k141_36_10 or k141_3_179 or (k141_101_145 and k141_101_146) or (k141_101_146 and k141_135_45) or (k141_101_147 and k141_135_44) or (k141_101_145 and k141_101_146 and k141_101_147) or (k141_101_145 and k141_101_147 and k141_135_44) or (k141_101_146 and k141_101_147 and k141_135_45) or (k141_101_147 and k141_135_44 and k141_135_45) or (k141_102_9 and k141_36_10 and k141_36_11) or (k141_135_43 and k141_135_44 and k141_135_45) | -
MNL1P_Et: D-Mannitol 1-phosphate transport (transport mechanism unknown - evidence from biolog data) | D-Mannitol 1-phosphate [extracellular space] ⇌ D-Mannitol 1-phosphate [cytosol] | several | - | - | -
MNLpts: Mannitol transport via PEP:Pyr PTS | D-Mannitol [extracellular space] + Phosphoenolpyruvate [cytosol] → D-Mannitol 1-phosphate [cytosol] + Pyruvate [cytosol] | several | - | k141_146_38 and k141_146_39 | -
MNabc: Manganese transport via ABC system | ATP [cytosol] + H2O [cytosol] + Manganese [extracellular space] → ADP [cytosol] + H+ [cytosol] + Manganese [cytosol] + Phosphate [cytosol] | several | 3.6.3.35 | k141_65_10 or k141_65_160 or (k141_20_9 and k141_85_32) or (k141_85_29 and k141_85_32) or (k141_85_32 and k141_85_33) | -
MOBDabc: Molybdate transport via ABC system | ATP [cytosol] + H2O [cytosol] + Molybdate [extracellular space] → ADP [cytosol] + H+ [cytosol] + Molybdate [cytosol] + Phosphate [cytosol] | several | 3.6.3.29 | k141_138_117 or k141_13_44 or k141_13_45 or k141_144_12 or k141_26_59 or (k141_13_44 and k141_13_45) or (k141_13_44 and k141_144_12) or (k141_13_44 and k141_26_59) or (k141_13_45 and k141_26_59) or (k141_13_44 and k141_13_45 and k141_144_12) or (k141_13_44 and k141_13_45 and k141_26_59) | -
MSO3abc: Methanesulfonate transport via ABC system | ATP [cytosol] + H2O [cytosol] + Methanesulfonate [extracellular space] → ADP [cytosol] + H+ [cytosol] + Methanesulfonate [cytosol] + Phosphate [cytosol] | several | - | k141_73_69 | -
NADHNQR: NADH: quinone oxidoreductas, NQR-type | 4 H+ [cytosol] + Sodium [cytosol] + NADH [cytosol] + Ubiquinone-8 [cytosol] → 3 H+ [periplasm] + Sodium [periplasm] + NAD+ [cytosol] + Ubiquinol-8 [cytosol] | several | - | k141_144_214 and k141_144_216 | -
NAKt2pp: Potassium/sodium symport system (periplasm) | Potassium [periplasm] + Sodium [periplasm] → Potassium [cytosol] + Sodium [cytosol] | several | - | k141_85_41 | -
Kt1: Potassium transport via uniport (facilitated diffusion) | Potassium [extracellular space] ⇌ Potassium [cytosol] | several | - | k141_121_3 or k141_138_154 or k141_26_68 | -
NH4t4: Ammonium transport out via K+ antiport | Potassium [cytosol] + Ammonium [extracellular space] → Potassium [extracellular space] + Ammonium [cytosol] | several | - | k141_53_27 | -
NAt3_2: Sodium proton antiporter (H:NA is 2) | 2 H+ [extracellular space] + Sodium [cytosol] → 2 H+ [cytosol] + Sodium [extracellular space] | several | - | k141_8_37 or (k141_138_128 and k141_8_37) | -
NH4tpp_1: Ammonia ireversible transport (periplasm) | H+ [periplasm] + Ammonium [periplasm] → H+ [cytosol] + Ammonium [cytosol] | several | - | k141_53_27 | -
OXAt_1 | Oxalate [extracellular space] ⇌ Oxalate [cytosol] | several | - | - | -
PIabc: Phosphate transport via ABC system | ATP [cytosol] + H2O [cytosol] + Phosphate [extracellular space] → ADP [cytosol] + H+ [cytosol] + 2 Phosphate [cytosol] | several | 3.6.3.27 | k141_73_86 or k141_73_87 or k141_73_88 or k141_73_89 or (k141_73_88 and k141_73_89) or (k141_73_87 and k141_73_88 and k141_73_89) or (k141_73_86 and k141_73_87 and k141_73_88 and k141_73_89) | -
PIt7: Phosphate transport in/out via three Na+ symporter | 3 Sodium [extracellular space] + Phosphate [extracellular space] → 3 Sodium [cytosol] + Phosphate [cytosol] | several | - | k141_103_31 | -
PPAP_Et: Propanoyl phosphate transport (transport mechanism unknown - evidence from biolog data) | Propanoyl phosphate [extracellular space] ⇌ Propanoyl phosphate [cytosol] | several | - | - | -
PPIabc: Diphosphate transport in via ABC system | ATP [cytosol] + H2O [cytosol] + Diphosphate [extracellular space] → ADP [cytosol] + H+ [cytosol] + Phosphate [cytosol] + Diphosphate [cytosol] | several | - | k141_73_86 and k141_73_87 and k141_73_88 and k141_73_89 | -
PROHISGLUtr: Tripeptide Opp3 transport | ATP [cytosol] + H2O [cytosol] + Proline-histidine-glutamine tripeptide [extracellular space] → ADP [cytosol] + H+ [cytosol] + Phosphate [cytosol] + Proline-histidine-glutamine tripeptide [cytosol] | several | - | k141_20_26 and k141_20_28 and k141_32_11 and k141_32_8 and k141_32_9 | -
PROabc: L-proline transport via ABC system | ATP [cytosol] + H2O [cytosol] + L-Proline [extracellular space] → ADP [cytosol] + H+ [cytosol] + Phosphate [cytosol] + L-Proline [cytosol] | several | - | k141_102_9 or k141_130_7 or k141_135_43 or k141_25_20 or k141_36_10 or k141_3_179 or k141_65_133 or (k141_101_146 and k141_85_32) | -
PTRCabc: Putrescine transport via ABC system | ATP [cytosol] + H2O [cytosol] + Putrescine [extracellular space] → ADP [cytosol] + H+ [cytosol] + Phosphate [cytosol] + Putrescine [cytosol] | several | 3.6.3.31 | k141_159_7 or k141_65_86 or (k141_159_7 and k141_159_8) or (k141_159_10 and k141_159_7 and k141_159_8 and k141_159_9) | -
RIBFLVt2: Riboflavin transport in via proton symport | H+ [extracellular space] + Riboflavin C17H20N4O6 [extracellular space] → H+ [cytosol] + Riboflavin C17H20N4O6 [cytosol] | several | - | k141_20_4 and k141_20_5 and k141_20_6 | -
RMN_Et: L-Rhamnose transport (transport mechanism unknown - evidence from biolog data) | L-Rhamnose [extracellular space] ⇌ L-Rhamnose [cytosol] | several | - | - | -
RMNabc: L-rhamnose transport (ATP-dependent) | ATP [cytosol] + H2O [cytosol] + L-Rhamnose [extracellular space] → ADP [cytosol] + H+ [cytosol] + Phosphate [cytosol] + L-Rhamnose [cytosol] | several | - | k141_20_28 and k141_64_18 and k141_64_19 | -
SALCpts: Salicin transport via PEP:Pyr PTS | Phosphoenolpyruvate [cytosol] + Salicin [extracellular space] → Pyruvate [cytosol] + Salicin 6-phosphate [cytosol] | several | - | (k141_146_38 and k141_146_39) or (k141_146_38 and k141_146_40) or (k141_146_38 and k141_146_39 and k141_65_76) | -
SERGLUGLNtr: Tripeptide transport | ATP [cytosol] + H2O [cytosol] + Serine-glutamine-glycine tripeptide [extracellular space] → ADP [cytosol] + H+ [cytosol] + Phosphate [cytosol] + Serine-glutamine-glycine tripeptide [cytosol] | several | - | k141_20_26 and k141_20_28 and k141_32_11 and k141_32_8 and k141_32_9 | -
SERabcpp: L-serine transport via ABC system (periplasm) | ATP [cytosol] + H2O [cytosol] + L-Serine [periplasm] → ADP [cytosol] + H+ [cytosol] + Phosphate [cytosol] + L-Serine [cytosol] | several | - | k141_135_56 | -
SMIA1abc: Siderophore Mediated Iron Acquisition: Staphyloferrin A transport via ABC | ATP [cytosol] + H2O [cytosol] + Iron bound extracellular staphyloferrin B [extracellular space] → ADP [cytosol] + Fe2+ [cytosol] + H+ [cytosol] + Phosphate [cytosol] + Staphyloferrin B [cytosol] | several | - | k141_150_31 and k141_150_32 and k141_150_34 | -
STFRNBt | Staphyloferrin B [cytosol] → Staphyloferrin B [extracellular space] | several | - | - | -
SMIA2abc: Siderophore Mediated Iron Acquisition: Staphyloferrin B transport via ABC | ATP [cytosol] + H2O [cytosol] + Iron bound extracellular staphyloferrin A [extracellular space] → ADP [cytosol] + Fe2+ [cytosol] + H+ [cytosol] + Phosphate [cytosol] + Staphyloferrin A [cytosol] | several | - | k141_150_31 and k141_150_32 and k141_150_33 | -
SMIA1Eabc: Siderophore Mediated Iron Acquisition: Staphyloferrin A export | ATP [cytosol] + H2O [cytosol] + Staphyloferrin A [cytosol] → ADP [cytosol] + H+ [cytosol] + Phosphate [cytosol] + Staphyloferrin A [extracellular space] | several | - | k141_150_31 and k141_150_32 and k141_150_34 | -
SO4t2: Sulfate transport in via proton symport | H+ [extracellular space] + Sulfate [extracellular space] → H+ [cytosol] + Sulfate [cytosol] | several | - | k141_135_54 | -
SPMDabc: Spermidine transport via ABC system | ATP [cytosol] + H2O [cytosol] + Spermidine [extracellular space] → ADP [cytosol] + H+ [cytosol] + Phosphate [cytosol] + Spermidine [cytosol] | several | 3.6.3.31 | k141_159_7 or k141_159_9 or (k141_159_7 and k141_159_8) or (k141_159_10 and k141_159_7 and k141_159_8 and k141_159_9) | -
SUCRabcpp_syn: Sucrose ABC transporter (periplasm) | ATP [cytosol] + H2O [cytosol] + Sucrose [periplasm] → ADP [cytosol] + H+ [cytosol] + Phosphate [cytosol] + Sucrose [cytosol] | several | - | k141_130_4 and k141_25_84 | -
SUCpts: Sucrose transport via PEP:Pyr PTS | Phosphoenolpyruvate [cytosol] + Sucrose [extracellular space] → Pyruvate [cytosol] + Sucrose 6-phosphate [cytosol] | several | - | k141_103_81 or (k141_146_38 and k141_146_39) or (k141_101_130 and k141_146_38 and k141_146_39) or (k141_103_81 and k141_146_38 and k141_146_39) or (k141_146_38 and k141_146_39 and k141_65_76) | -
SULabc: Sulfate transport via ABC system | ATP [cytosol] + H2O [cytosol] + Sulfate [extracellular space] → ADP [cytosol] + H+ [cytosol] + Phosphate [cytosol] + Sulfate [cytosol] | several | 3.6.3.25 | k141_13_44 or k141_13_45 or k141_26_59 or k141_3_200 or k141_65_133 or k141_73_69 or (k141_13_44 and k141_13_45) or (k141_13_44 and k141_26_59) or (k141_13_45 and k141_26_59) or (k141_25_83 and k141_54_24) or (k141_13_44 and k141_13_45 and k141_26_59) | -
St: Sulfur diffusion | Sulfur [extracellular space] ⇌ Sulfur [cytosol] | several | - | none (spontaneous) | -
TARTRt7: Tartrate/succinate antiporter | Succinate [cytosol] + L-tartrate [extracellular space] ⇌ Succinate [extracellular space] + L-tartrate [cytosol] | several | - | - | -
TAURabc: Taurine transport via ABC system | ATP [cytosol] + H2O [cytosol] + Taurine [extracellular space] → ADP [cytosol] + H+ [cytosol] + Phosphate [cytosol] + Taurine [cytosol] | several | 3.6.3.36 | k141_65_133 or k141_70_23 or k141_70_24 or k141_73_69 or (k141_65_133 and k141_70_24) | -
THMDt2: Thymidine transport in via proton symport | H+ [extracellular space] + Thymidine [extracellular space] → H+ [cytosol] + Thymidine [cytosol] | several | - | k141_3_205 | -
THMabc: Thiamine transport via ABC system | ATP [cytosol] + H2O [cytosol] + Thiamin [extracellular space] → ADP [cytosol] + H+ [cytosol] + Phosphate [cytosol] + Thiamin [cytosol] | several | - | k141_159_16 or (k141_159_16 and k141_159_17) | -
TREabc: Trehalose  transport via ABC system | ATP [cytosol] + H2O [cytosol] + Trehalose [extracellular space] → ADP [cytosol] + H+ [cytosol] + Phosphate [cytosol] + Trehalose [cytosol] | several | - | k141_116_2 or (k141_103_65 and k141_130_4) | -
TREpts: Trehalose transport via PEP:Pyr PTS | Phosphoenolpyruvate [cytosol] + Trehalose [extracellular space] → Pyruvate [cytosol] + Alpha,alpha'-Trehalose 6-phosphate [cytosol] | several | 2.7.1.69 | (k141_146_41 and k141_3_241) or (k141_103_81 and k141_146_38 and k141_146_39) or (k141_146_38 and k141_146_39 and k141_150_18) | -
TSULabc: Thiosulfate transport via ABC system | ATP [cytosol] + H2O [cytosol] + Thiosulfate [extracellular space] → ADP [cytosol] + H+ [cytosol] + Phosphate [cytosol] + Thiosulfate [cytosol] | several | 3.6.3.25 | k141_13_44 or k141_13_45 or k141_26_59 or k141_65_133 or (k141_13_44 and k141_13_45) or (k141_13_44 and k141_26_59) or (k141_13_45 and k141_26_59) or (k141_13_44 and k141_13_45 and k141_26_59) | -
URATEt_1: Urate permease | H+ [extracellular space] + Urate [extracellular space] → H+ [cytosol] + Urate [cytosol] | several | - | k141_25_63 | -
URAt2: Uracil transport in via proton symport | H+ [extracellular space] + Uracil [extracellular space] → H+ [cytosol] + Uracil [cytosol] | several | - | k141_25_63 or k141_73_35 | -
VALabc: L-valine transport via ABC system | ATP [cytosol] + H2O [cytosol] + L-Valine [extracellular space] → ADP [cytosol] + H+ [cytosol] + Phosphate [cytosol] + L-Valine [cytosol] | several | - | k141_102_9 or k141_130_7 or k141_36_10 or k141_3_179 or (k141_101_158 and k141_70_30) | -
VALt2r: L valine reversible transport via proton symport | H+ [extracellular space] + L-Valine [extracellular space] → H+ [cytosol] + L-Valine [cytosol] | several | - | k141_3_233 | -
XANt2: Xanthine transport in via proton symport | H+ [extracellular space] + Xanthine [extracellular space] → H+ [cytosol] + Xanthine [cytosol] | several | - | k141_25_63 | -
XYL3abc: Xylotriose ABC transport | ATP [cytosol] + H2O [cytosol] + Xylotriose [extracellular space] → ADP [cytosol] + H+ [cytosol] + Phosphate [cytosol] + Xylotriose [cytosol] | several | - | k141_138_65 and k141_20_28 | -
XYLANabc: Oligo-xylan ABC transport | ATP [cytosol] + H2O [cytosol] + Xylan (4 backbone units, 1 glcur side chain) [extracellular space] → ADP [cytosol] + H+ [cytosol] + Phosphate [cytosol] + Xylan (4 backbone units, 1 glcur side chain) [cytosol] | several | - | (k141_138_65 and k141_20_28) or (k141_64_18 and k141_64_19 and k141_64_20 and k141_64_21) | -
XYLBabc: Xylobiose ABC transport | ATP [cytosol] + H2O [cytosol] + Xylobiose [extracellular space] → ADP [cytosol] + H+ [cytosol] + Phosphate [cytosol] + Xylobiose [cytosol] | several | - | k141_138_65 and k141_20_28 | -
XYLabc: D-xylose transport via ABC system | ATP [cytosol] + H2O [cytosol] + D-Xylose [extracellular space] → ADP [cytosol] + H+ [cytosol] + Phosphate [cytosol] + D-Xylose [cytosol] | several | - | k141_86_42 or (k141_138_65 and k141_20_28) or (k141_64_18 and k141_64_19 and k141_64_20 and k141_64_21) | -
XYLt2: D-xylose transport in via proton symport | H+ [extracellular space] + D-Xylose [extracellular space] → H+ [cytosol] + D-Xylose [cytosol] | several | - | k141_65_130 | -
ZNabc: Zinc transport via ABC system | ATP [cytosol] + H2O [cytosol] + Zinc [extracellular space] → ADP [cytosol] + H+ [cytosol] + Phosphate [cytosol] + Zinc [cytosol] | several | 3.6.3.5 | k141_53_32 or k141_64_20 or k141_65_106 or k141_85_32 or (k141_85_29 and k141_85_32) or (k141_85_31 and k141_85_32) or (k141_85_32 and k141_85_33) or (k141_160_11 and k141_20_9 and k141_85_29) | -
r0963: Facilitated diffusion | Folate [extracellular space] → Folate [cytosol] | several | - | k141_20_4 and k141_20_5 and k141_20_6 | -
ACTNabc: Acetoin transport via ABC system | R Acetoin [extracellular space] + ATP [cytosol] + H2O [cytosol] → R Acetoin [cytosol] + ADP [cytosol] + H+ [cytosol] + Phosphate [cytosol] | several | - | k141_17_8 or (k141_103_20 and k141_103_21 and k141_70_30) | -
ACTNabc1: Acetoin efflux  via ABC system | R Acetoin [cytosol] + ATP [cytosol] + H2O [cytosol] → R Acetoin [extracellular space] + ADP [cytosol] + H+ [cytosol] + Phosphate [cytosol] | several | - | k141_103_20 and k141_103_21 and k141_70_30 | -
CHLabc: Choline transport via ABC system | ATP [cytosol] + Choline [extracellular space] + H2O [cytosol] → ADP [cytosol] + Choline [cytosol] + H+ [cytosol] + Phosphate [cytosol] | several | - | k141_103_24 or k141_20_4 or k141_65_133 or k141_73_69 or (k141_65_133 and k141_85_32) | -
CHLabc_rev: T00114b | ATP [cytosol] + Choline [cytosol] + H2O [cytosol] → ADP [cytosol] + Choline [extracellular space] + H+ [cytosol] + Phosphate [cytosol] | several | - | - | -
COBALTt5: Cobalt (Co+2) transport via diffusion (extracellular to cytoplasm) | Co2+ [cytosol] ⇌ Co2+ [extracellular space] | several | - | k141_13_78 or k141_144_192 or k141_3_190 | -
COabc: Cobalt transport via ABC system | ATP [cytosol] + Co2+ [extracellular space] + H2O [cytosol] → ADP [cytosol] + Co2+ [cytosol] + H+ [cytosol] + Phosphate [cytosol] | several | - | k141_159_16 or k141_20_4 or k141_20_5 or k141_64_20 or (k141_20_4 and k141_20_5 and k141_20_6) | -
Cuabc: Copper transport via ABC system | ATP [cytosol] + Copper [extracellular space] + H2O [cytosol] → ADP [cytosol] + Copper [cytosol] + H+ [cytosol] + Phosphate [cytosol] | several | 3.6.3.4 | k141_65_89 | -
Cut1: Copper export via ATPase | ATP [cytosol] + Copper [cytosol] + H2O [cytosol] → ADP [cytosol] + Copper [extracellular space] + H+ [cytosol] + Phosphate [cytosol] | several | 3.6.3.4 | k141_65_89 | -
METDabc: D-methionine transport via ABC system | ATP [cytosol] + H2O [cytosol] + D-Methionine [extracellular space] → ADP [cytosol] + H+ [cytosol] + D-Methionine [cytosol] + Phosphate [cytosol] | several | - | (k141_101_147 and k141_135_44) or (k141_101_145 and k141_101_146 and k141_101_147) or (k141_101_146 and k141_101_147 and k141_135_45) or (k141_102_9 and k141_36_10 and k141_36_11) or (k141_135_43 and k141_135_44 and k141_135_45) | -
METte: Methionine antiporter | H+ [extracellular space] + D-Methionine [cytosol] → H+ [cytosol] + D-Methionine [extracellular space] | several | - | k141_155_10 | -
MG2abc: Magnesium transport via ABC system | ATP [cytosol] + H2O [cytosol] + Magnesium [extracellular space] → ADP [cytosol] + H+ [cytosol] + Magnesium [cytosol] + Phosphate [cytosol] | several | 3.6.3.2 | k141_144_192 | -
MGt5: Magnesium transport in/out via permease (no H+) | Magnesium [cytosol] ⇌ Magnesium [extracellular space] | several | - | k141_13_78 or k141_144_192 or k141_3_152 or k141_3_190 or k141_65_5 | -
NIabc: Nickel transport via ABC system | ATP [cytosol] + H2O [cytosol] + Nickel [extracellular space] → ADP [cytosol] + H+ [cytosol] + Nickel [cytosol] + Phosphate [cytosol] | several | 3.6.3.24 | k141_101_147 or k141_64_20 or (k141_20_28 and k141_64_22) or (k141_32_12 and k141_64_18) | -
NIt5: Nickel transport in/out via permease(noH+) | Nickel [cytosol] ⇌ Nickel [extracellular space] | several | - | - | -
RIBabc: D-ribose transport via ABC system | ATP [cytosol] + H2O [cytosol] + D-Ribose [extracellular space] → ADP [cytosol] + H+ [cytosol] + Phosphate [cytosol] + D-Ribose [cytosol] | several | 3.6.3.17 | k141_135_56 or k141_86_42 or (k141_103_65 and k141_130_4) or (k141_103_66 and k141_65_129) or (k141_103_65 and k141_103_66 and k141_103_67 and k141_130_4) | -
RIBabc1: D ribose transport out via ABC system | ATP [cytosol] + H2O [cytosol] + D-Ribose [cytosol] → ADP [cytosol] + H+ [cytosol] + Phosphate [cytosol] + D-Ribose [extracellular space] | several | - | k141_86_42 | -